Porphyrin and chlorophyll metabolism in Firmicutes bacterium CAG:129_59_24
Subsystem of 1897028.0 (lanl/friendlyNets), a genome-scale metabolic model of Firmicutes bacterium CAG:129_59_24. It holds 12 reactions.
The model file names no subsystems; reactions are grouped by the subsystem or pathway that their identifiers have in BiGG, VMH, KEGG or MetaCyc, so a group may be only a fragment of its pathway.

- 2 5-Aminolevulinate → 2 H2O + H+ + Porphobilinogen in the cytosol. 5-aminolevulinate hydro-lyase (adding 5-aminolevulinate and cyclizing; porphobilinogen-forming) (EC 4.2.1.24), no gene assigned.
- 4 Porphobilinogen + H2O → Hydroxymethylbilane + 4 NH3 in the cytosol. porphobilinogen:(4-[2-carboxyethyl]-3-[carboxymethyl]pyrrol-2-yl)methyltransferase (hydrolysing) (EC 2.5.1.61, 4.3.1.8), no gene assigned.
- Hydroxymethylbilane → UroporphyrinogenIII + H2O in the cytosol. Hydroxymethylbilane hydro-lyase(cyclizing) (EC 4.2.1.75), no gene assigned.
- 2 S-Adenosyl-L-methionine + UroporphyrinogenIII → 2 S-Adenosyl-homocysteine + H+ + Precorrin 2 in the cytosol. S-Adenosyl-L-methionine:uroporphyrin-III C-methyltransferase (EC 2.1.1.107), no gene assigned.
- Precorrin 2 + NAD → Sirohydrochlorin + NADH + 2 H+ in the cytosol. S-Adenosyl-L-methionine:uroporphyrin-III C-methyltransferase (EC 1.3.1.76), no gene assigned.
- Sirohydrochlorin + Fe2+ → 2 H+ + Siroheme in the cytosol. S-Adenosyl-L-methionine:uroporphyrin-III C-methyltransferase (EC 4.99.1.4), no gene assigned.
- ATP + H+ + Cobinamide → Triphosphate + Adenosyl cobinamide in the cytosol. ATP:cobinamide Cobeta-adenosyltransferase (EC 2.5.1.17), no gene assigned.
- Adenosyl cobinamide + ATP → Adenosyl cobinamide phosphate + ADP + H+ in the cytosol. Adenosyl cobinamide kinase (EC 2.7.1.156), no gene assigned.
- GTP + Adenosyl cobinamide phosphate → Adenosylcobinamide-GDP + PPi + H+ in the cytosol. Adenosyl cobinamide phosphate guanyltransferase (EC 2.7.7.62), no gene assigned.
- alpha-Ribazole + Adenosylcobinamide-GDP → H+ + GMP + Calomide in the cytosol. Adenosylcobalamin 5'-phosphate synthase (EC 2.7.8.26), no gene assigned.
- Nicotinate ribonucleotide + Dimethylbenzimidazole → H+ + Niacin + alpha-Ribazole 5'-phosphate in the cytosol. Nicotinate-nucleotide:dimethylbenzimidazole phospho-D-ribosyltransferase (EC 2.4.2.21), no gene assigned.
- alpha-Ribazole 5'-phosphate + H2O → alpha-Ribazole + Phosphate in the cytosol. alpha-ribazole 5-phosphate phosphatase (EC 3.1.3.73), no gene assigned.